Spirodela_polyrhiza_SEED_model (dengxiao01/model_contorl): C4 photosynthetic carbon assimilation cycle, PEPCK type
Organism: Spirodela polyrhiza
3 reactions.
The model file names no subsystems; reactions are grouped by the subsystem or pathway that their identifiers have in BiGG, VMH, KEGG or MetaCyc, so a group may be only a fragment of its pathway.

1. transport of PEP d0 (rxn27360_d0)
   Phosphoenolpyruvate [stroma_0] ⇌ Phosphoenolpyruvate [cytosol_0]
   Genes: unknown gene

2. transport of PEP m0 (rxn27360_m0)
   Phosphoenolpyruvate [mitochondria_0] ⇌ Phosphoenolpyruvate [cytosol_0]
   Genes: unknown gene

3. transport of PEP x0 (rxn27360_x0)
   Phosphoenolpyruvate [peroxisome_0] ⇌ Phosphoenolpyruvate [cytosol_0]
   Genes: unknown gene